Context-specific HBEC model from Recon3D via FASTCORE (MSBIDynamics/HMPV-Host-VBOF): Transport, extracellular (part 9 of 13)
Organism: Homo sapiens
1774 reactions and 285 genes.

1226. Transport of HisLysThr, Extracellular (HISLYSTHRt)
   H+ [extracellular] + Histidyl-Lysyl-Threonine [extracellular] <-> H+ [cytoplasm] + Histidyl-Lysyl-Threonine [cytoplasm]
   Genes: SLC15A1 or SLC15A2

1227. Transport of HisLysVal, Extracellular (HISLYSVALt)
   H+ [extracellular] + Histidyl-Lysyl-Valine [extracellular] <-> H+ [cytoplasm] + Histidyl-Lysyl-Valine [cytoplasm]
   Genes: SLC15A1 or SLC15A2

1228. Transport of HisMet, Extracellular (HISMETt)
   H+ [extracellular] + Histidyl-Methionine [extracellular] <-> H+ [cytoplasm] + Histidyl-Methionine [cytoplasm]
   Genes: SLC15A1 or SLC15A2

1229. Transport of HisMetGln, Extracellular (HISMETGLNt)
   H+ [extracellular] + Histidyl-Methionyl-Glutamine [extracellular] <-> H+ [cytoplasm] + Histidyl-Methionyl-Glutamine [cytoplasm]
   Genes: SLC15A1 or SLC15A2

1230. Transport of HisPheArg, Extracellular (HISPHEARGt)
   H+ [extracellular] + Histidyl-Phenylalanyl-Arginine [extracellular] <-> H+ [cytoplasm] + Histidyl-Phenylalanyl-Arginine [cytoplasm]
   Genes: SLC15A1 or SLC15A2

1231. Transport of HisProLys, Extracellular (HISPROLYSt)
   H+ [extracellular] + Histidyl-Prolyl-Lysine [extracellular] <-> H+ [cytoplasm] + Histidyl-Prolyl-Lysine [cytoplasm]
   Genes: SLC15A1 or SLC15A2

1232. Transport of HisTrpHis, Extracellular (HISTRPHISt)
   H+ [extracellular] + Histidyl-Tryptophanyl-Histidine [extracellular] <-> H+ [cytoplasm] + Histidyl-Tryptophanyl-Histidine [cytoplasm]
   Genes: SLC15A1 or SLC15A2

1233. Transport of IleArgIle, Extracellular (ILEARGILEt)
   H+ [extracellular] + Isoleucyl-Arginyl-Isoleucine [extracellular] <-> H+ [cytoplasm] + Isoleucyl-Arginyl-Isoleucine [cytoplasm]
   Genes: SLC15A1 or SLC15A2

1234. Transport of IleAsnHis, Extracellular (ILEASNHISt)
   H+ [extracellular] + Isoleucyl-Asparaginyl-Histidine [extracellular] <-> H+ [cytoplasm] + Isoleucyl-Asparaginyl-Histidine [cytoplasm]
   Genes: SLC15A1 or SLC15A2

1235. Transport of IleAsp, Extracellular (ILEASPt)
   H+ [extracellular] + Isolecyl-Aspartate [extracellular] <-> H+ [cytoplasm] + Isolecyl-Aspartate [cytoplasm]
   Genes: SLC15A1 or SLC15A2

1236. Transport of IleGlnGlu, Extracellular (ILEGLNGLUt)
   H+ [extracellular] + Isolecyl-Glutaminyl-Glutamate [extracellular] <-> H+ [cytoplasm] + Isolecyl-Glutaminyl-Glutamate [cytoplasm]
   Genes: SLC15A1 or SLC15A2

1237. Transport of IleGlyArg, Extracellular (ILEGLYARGt)
   H+ [extracellular] + Isolecyl-Glycyl-Arginine [extracellular] <-> H+ [cytoplasm] + Isolecyl-Glycyl-Arginine [cytoplasm]
   Genes: SLC15A1 or SLC15A2

1238. Transport of IleProLys, Extracellular (ILEPROLYSt)
   H+ [extracellular] + Isolecyl-Prolyl-Lysine [extracellular] <-> H+ [cytoplasm] + Isolecyl-Prolyl-Lysine [cytoplasm]
   Genes: SLC15A1 or SLC15A2

1239. Transport of IleSerArg, Extracellular (ILESERARGt)
   H+ [extracellular] + Isolecyl-Seryl-Arginine [extracellular] <-> H+ [cytoplasm] + Isolecyl-Seryl-Arginine [cytoplasm]
   Genes: SLC15A1 or SLC15A2

1240. Transport of IleTrptyr, Extracellular (ILETRPTYRt)
   H+ [extracellular] + Isolecyl-Tryptophanyl-Tyrosine [extracellular] <-> H+ [cytoplasm] + Isolecyl-Tryptophanyl-Tyrosine [cytoplasm]
   Genes: SLC15A1 or SLC15A2

1241. Transport of LeuAlaArg, Extracellular (LEUALAARGt)
   H+ [extracellular] + Leucyl-Alanyl-Arginine [extracellular] <-> H+ [cytoplasm] + Leucyl-Alanyl-Arginine [cytoplasm]
   Genes: SLC15A1 or SLC15A2

1242. Transport of LeuAsnAsp, Extracellular (LEUASNASPt)
   H+ [extracellular] + Leucyl-Asparaginyl-Aspartate [extracellular] <-> H+ [cytoplasm] + Leucyl-Asparaginyl-Aspartate [cytoplasm]
   Genes: SLC15A1 or SLC15A2

1243. Transport of LeuAspLys, Extracellular (LEUASPLYSt)
   H+ [extracellular] + Leucyl-Aspartyl-Lysine [extracellular] <-> H+ [cytoplasm] + Leucyl-Aspartyl-Lysine [cytoplasm]
   Genes: SLC15A1 or SLC15A2

1244. Transport of LeuLeuTrp, Extracellular (LEULEUTRPt)
   H+ [extracellular] + Leucyl-Leucyl-Tryptophan [extracellular] <-> H+ [cytoplasm] + Leucyl-Leucyl-Tryptophan [cytoplasm]
   Genes: SLC15A1 or SLC15A2

1245. Transport of LeuPro, Extracellular (LEUPROt)
   H+ [extracellular] + Leucyl-Proline [extracellular] <-> H+ [cytoplasm] + Leucyl-Proline [cytoplasm]
   Genes: SLC15A1 or SLC15A2

1246. Transport of LeuProArg, Extracellular (LEUPROARGt)
   H+ [extracellular] + Leucyl-Prolyl-Arginine [extracellular] <-> H+ [cytoplasm] + Leucyl-Prolyl-Arginine [cytoplasm]
   Genes: SLC15A1 or SLC15A2

1247. Transport of LeuSerTrp, Extracellular (LEUSERTRPt)
   H+ [extracellular] + Leucyl-Seryl-Tryptophan [extracellular] <-> H+ [cytoplasm] + Leucyl-Seryl-Tryptophan [cytoplasm]
   Genes: SLC15A1 or SLC15A2

1248. Transport of LeuTrp, Extracellular (LEUTRPt)
   H+ [extracellular] + Leucyl-Tryptophan [extracellular] <-> H+ [cytoplasm] + Leucyl-Tryptophan [cytoplasm]
   Genes: SLC15A1 or SLC15A2

1249. Transport of LeuTrpArg, Extracellular (LEUTRPARGt)
   H+ [extracellular] + Leucyl-Tryptophanyl-Arginine [extracellular] <-> H+ [cytoplasm] + Leucyl-Tryptophanyl-Arginine [cytoplasm]
   Genes: SLC15A1 or SLC15A2

1250. Transport of Leutyrtyr, Extracellular (LEUTYRTYRt)
   H+ [extracellular] + Leucyl-Tyrosyl-Tyrosine [extracellular] <-> H+ [cytoplasm] + Leucyl-Tyrosyl-Tyrosine [cytoplasm]
   Genes: SLC15A1 or SLC15A2

1251. Transport of LeuVal, Extracellular (LEUVALt)
   H+ [extracellular] + Leucyl-Valine [extracellular] <-> H+ [cytoplasm] + Leucyl-Valine [cytoplasm]
   Genes: SLC15A1 or SLC15A2

1252. Transport of LysArgLeu, Extracellular (LYSARGLEUt)
   H+ [extracellular] + Lysyl-Arginyl-Leucine [extracellular] <-> H+ [cytoplasm] + Lysyl-Arginyl-Leucine [cytoplasm]
   Genes: SLC15A1 or SLC15A2

1253. Transport of LysCysHis, Extracellular (LYSCYSHISt)
   H+ [extracellular] + Lysyl-Cysteinyl-Histidine [extracellular] <-> H+ [cytoplasm] + Lysyl-Cysteinyl-Histidine [cytoplasm]
   Genes: SLC15A1 or SLC15A2

1254. Transport of LysGlnPhe, Extracellular (LYSGLNPHEt)
   H+ [extracellular] + Lysyl-Glutaminyl-Phenylalanine [extracellular] <-> H+ [cytoplasm] + Lysyl-Glutaminyl-Phenylalanine [cytoplasm]
   Genes: SLC15A1 or SLC15A2

1255. Transport of LysGluGlu, Extracellular (LYSGLUGLUt)
   H+ [extracellular] + Lysyl-Glutamyl-Glutamate [extracellular] <-> H+ [cytoplasm] + Lysyl-Glutamyl-Glutamate [cytoplasm]
   Genes: SLC15A1 or SLC15A2

1256. Transport of LysLysLys, Extracellular (LYSLYSLYSt)
   H+ [extracellular] + Lysyl-Lysyl-Lysine [extracellular] <-> H+ [cytoplasm] + Lysyl-Lysyl-Lysine [cytoplasm]
   Genes: SLC15A1 or SLC15A2

1257. Transport of LysPheIle, Extracellular (LYSPHEILEt)
   H+ [extracellular] + Lysyl-Phenylalanyl-Isoleucine [extracellular] <-> H+ [cytoplasm] + Lysyl-Phenylalanyl-Isoleucine [cytoplasm]
   Genes: SLC15A1 or SLC15A2

1258. Transport of LysTrpArg, Extracellular (LYSTRPARGt)
   H+ [extracellular] + Lysyl-Tryptophanyl-Arginine [extracellular] <-> H+ [cytoplasm] + Lysyl-Tryptophanyl-Arginine [cytoplasm]
   Genes: SLC15A1 or SLC15A2

1259. Transport of LystyrIle, Extracellular (LYSTYRILEt)
   H+ [extracellular] + Lysyl-Tyrosyl-Isoleucine [extracellular] <-> H+ [cytoplasm] + Lysyl-Tyrosyl-Isoleucine [cytoplasm]
   Genes: SLC15A1 or SLC15A2

1260. Transport of LysValPhe, Extracellular (LYSVALPHEt)
   H+ [extracellular] + Lysyl-Valyl-Phenylalanine [extracellular] <-> H+ [cytoplasm] + Lysyl-Valyl-Phenylalanine [cytoplasm]
   Genes: SLC15A1 or SLC15A2

1261. Transport of LysValTrp, Extracellular (LYSVALTRPt)
   H+ [extracellular] + Lysyl-Valyl-Tryptophan [extracellular] <-> H+ [cytoplasm] + Lysyl-Valyl-Tryptophan [cytoplasm]
   Genes: SLC15A1 or SLC15A2

1262. Transport of MetArgLeu, Extracellular (METARGLEUt)
   H+ [extracellular] + Methionyl-Arginyl-Leucine [extracellular] <-> H+ [cytoplasm] + Methionyl-Arginyl-Leucine [cytoplasm]
   Genes: SLC15A1 or SLC15A2

1263. Transport of MetAsntyr, Extracellular (METASNTYRt)
   H+ [extracellular] + Methionyl-Asparaginyl-Tyrosine [extracellular] <-> H+ [cytoplasm] + Methionyl-Asparaginyl-Tyrosine [cytoplasm]
   Genes: SLC15A1 or SLC15A2

1264. Transport of MetGlntyr, Extracellular (METGLNTYRt)
   H+ [extracellular] + Methionyl-Glutaminyl-Tyrosine [extracellular] <-> H+ [cytoplasm] + Methionyl-Glutaminyl-Tyrosine [cytoplasm]
   Genes: SLC15A1 or SLC15A2

1265. Transport of MetGlyArg, Extracellular (METGLYARGt)
   H+ [extracellular] + Methionyl-Glycyl-Arginine [extracellular] <-> H+ [cytoplasm] + Methionyl-Glycyl-Arginine [cytoplasm]
   Genes: SLC15A1 or SLC15A2

1266. Transport of MetHisLys, Extracellular (METHISLYSt)
   H+ [extracellular] + Methionyl-Histidyl-Lysine [extracellular] <-> H+ [cytoplasm] + Methionyl-Histidyl-Lysine [cytoplasm]
   Genes: SLC15A1 or SLC15A2

1267. Transport of MetMetIle, Extracellular (METMETILEt)
   H+ [extracellular] + Methionyl-Methionyl-Isoleucine [extracellular] <-> H+ [cytoplasm] + Methionyl-Methionyl-Isoleucine [cytoplasm]
   Genes: SLC15A1 or SLC15A2

1268. Transport of MetPheArg, Extracellular (METPHEARGt)
   H+ [extracellular] + Methionyl-Phenylalanyl-Arginine [extracellular] <-> H+ [cytoplasm] + Methionyl-Phenylalanyl-Arginine [cytoplasm]
   Genes: SLC15A1 or SLC15A2

1269. Transport of MetTrpPhe, Extracellular (METTRPPHEt)
   H+ [extracellular] + Methionyl-Tryptophanyl-Phenylalanine [extracellular] <-> H+ [cytoplasm] + Methionyl-Tryptophanyl-Phenylalanine [cytoplasm]
   Genes: SLC15A1 or SLC15A2

1270. Transport of PheAsnMet, Extracellular (PHEASNMETt)
   H+ [extracellular] + Phenylalanyl-Asparaginyl-Methionine [extracellular] <-> H+ [cytoplasm] + Phenylalanyl-Asparaginyl-Methionine [cytoplasm]
   Genes: SLC15A1 or SLC15A2

1271. Transport of PheAsp, Extracellular (PHEASPt)
   H+ [extracellular] + Phenylalanyl-Aspartate [extracellular] <-> H+ [cytoplasm] + Phenylalanyl-Aspartate [cytoplasm]
   Genes: SLC15A1 or SLC15A2

1272. Transport of PheGlnPhe, Extracellular (PHEGLNPHEt)
   H+ [extracellular] + Phenylalanyl-Glutaminyl-Phenylalanine [extracellular] <-> H+ [cytoplasm] + Phenylalanyl-Glutaminyl-Phenylalanine [cytoplasm]
   Genes: SLC15A1 or SLC15A2

1273. Transport of PheLeu, Extracellular (PHELEUt)
   H+ [extracellular] + Phenylalanyl-Leucine [extracellular] <-> H+ [cytoplasm] + Phenylalanyl-Leucine [cytoplasm]
   Genes: SLC15A1 or SLC15A2

1274. Transport of PheLeuAsp, Extracellular (PHELEUASPt)
   H+ [extracellular] + Phenylalanyl-Leucyl-Aspartate [extracellular] <-> H+ [cytoplasm] + Phenylalanyl-Leucyl-Aspartate [cytoplasm]
   Genes: SLC15A1 or SLC15A2

1275. Transport of PheLeuHis, Extracellular (PHELEUHISt)
   H+ [extracellular] + Phenylalanyl-Leucyl-Histidine [extracellular] <-> H+ [cytoplasm] + Phenylalanyl-Leucyl-Histidine [cytoplasm]
   Genes: SLC15A1 or SLC15A2

1276. Transport of PheLysAla, Extracellular (PHELYSALAt)
   H+ [extracellular] + Phenylalanyl-Lysyl-Alanine [extracellular] <-> H+ [cytoplasm] + Phenylalanyl-Lysyl-Alanine [cytoplasm]
   Genes: SLC15A1 or SLC15A2

1277. Transport of PheLysPro, Extracellular (PHELYSPROt)
   H+ [extracellular] + Phenylalanyl-Lysyl-Proline [extracellular] <-> H+ [cytoplasm] + Phenylalanyl-Lysyl-Proline [cytoplasm]
   Genes: SLC15A1 or SLC15A2

1278. Transport of PhePhe, Extracellular (PHEPHEt)
   H+ [extracellular] + Phenylalanyl-Phenylalanine [extracellular] <-> H+ [cytoplasm] + Phenylalanyl-Phenylalanine [cytoplasm]
   Genes: SLC15A1 or SLC15A2

1279. Transport of PhePheAsn, Extracellular (PHEPHEASNt)
   H+ [extracellular] + Phenylalanyl-Phenylalaninyl-Asparagine [extracellular] <-> H+ [cytoplasm] + Phenylalanyl-Phenylalaninyl-Asparagine [cytoplasm]
   Genes: SLC15A1 or SLC15A2

1280. Transport of PhePheThr, Extracellular (PHEPHETHRt)
   H+ [extracellular] + Phenylalanyl-Phenylalaninyl-Threonine [extracellular] <-> H+ [cytoplasm] + Phenylalanyl-Phenylalaninyl-Threonine [cytoplasm]
   Genes: SLC15A1 or SLC15A2

1281. Transport of PheProArg, Extracellular (PHEPROARGt)
   H+ [extracellular] + Phenylalanyl-Prolyl-Arginine [extracellular] <-> H+ [cytoplasm] + Phenylalanyl-Prolyl-Arginine [cytoplasm]
   Genes: SLC15A1 or SLC15A2

1282. Transport of PheSerTrp, Extracellular (PHESERTRPt)
   H+ [extracellular] + Phenylalanyl-Seryl-Tryptophan [extracellular] <-> H+ [cytoplasm] + Phenylalanyl-Seryl-Tryptophan [cytoplasm]
   Genes: SLC15A1 or SLC15A2

1283. Transport of PheThrLys, Extracellular (PHETHRLYSt)
   H+ [extracellular] + Phenylalanyl-Threonyl-Lysine [extracellular] <-> H+ [cytoplasm] + Phenylalanyl-Threonyl-Lysine [cytoplasm]
   Genes: SLC15A1 or SLC15A2

1284. Transport of PheTrpLeu, Extracellular (PHETRPLEUt)
   H+ [extracellular] + Phenylalanyl-Tryptophanyl-Leucine [extracellular] <-> H+ [cytoplasm] + Phenylalanyl-Tryptophanyl-Leucine [cytoplasm]
   Genes: SLC15A1 or SLC15A2

1285. Transport of Phetyr, Extracellular (PHETYRt)
   H+ [extracellular] + Phenylalanyl-Tyrosine [extracellular] <-> H+ [cytoplasm] + Phenylalanyl-Tyrosine [cytoplasm]
   Genes: SLC15A1 or SLC15A2

1286. Transport of PhetyrGln, Extracellular (PHETYRGLNt)
   H+ [extracellular] + Phenylalanyl-Tyrosinyl-Glutamine [extracellular] <-> H+ [cytoplasm] + Phenylalanyl-Tyrosinyl-Glutamine [cytoplasm]
   Genes: SLC15A1 or SLC15A2

1287. Transport of PhetyrLys, Extracellular (PHETYRLYSt)
   H+ [extracellular] + Phenylalanyl-Tyrosinyl-Lysine [extracellular] <-> H+ [cytoplasm] + Phenylalanyl-Tyrosinyl-Lysine [cytoplasm]
   Genes: SLC15A1 or SLC15A2

1288. Transport of ProArgAsp, Extracellular (PROARGASPt)
   H+ [extracellular] + Prolyl-Arginyl-Aspartate [extracellular] <-> H+ [cytoplasm] + Prolyl-Arginyl-Aspartate [cytoplasm]
   Genes: SLC15A1 or SLC15A2

1289. Transport of ProArgCys, Extracellular (PROARGCYSt)
   H+ [extracellular] + Prolyl-Arginyl-Cysteine [extracellular] <-> H+ [cytoplasm] + Prolyl-Arginyl-Cysteine [cytoplasm]
   Genes: SLC15A1 or SLC15A2

1290. Transport of ProAsnCys, Extracellular (PROASNCYSt)
   H+ [extracellular] + Prolyl-Asparaginyl-Cysteine [extracellular] <-> H+ [cytoplasm] + Prolyl-Asparaginyl-Cysteine [cytoplasm]
   Genes: SLC15A1 or SLC15A2

1291. Transport of ProCys, Extracellular (PROCYSt)
   H+ [extracellular] + Prolyl-Cysteine [extracellular] <-> H+ [cytoplasm] + Prolyl-Cysteine [cytoplasm]
   Genes: SLC15A1 or SLC15A2

1292. Transport of ProGlnPro, Extracellular (PROGLNPROt)
   H+ [extracellular] + Prolyl-Glutaminyl-Proline [extracellular] <-> H+ [cytoplasm] + Prolyl-Glutaminyl-Proline [cytoplasm]
   Genes: SLC15A1 or SLC15A2

1293. Transport of ProGluLys, Extracellular (PROGLULYSt)
   H+ [extracellular] + Prolyl-Glutamatsyl-Lysine [extracellular] <-> H+ [cytoplasm] + Prolyl-Glutamatsyl-Lysine [cytoplasm]
   Genes: SLC15A1 or SLC15A2

1294. Transport of ProHis, Extracellular (PROHISt)
   H+ [extracellular] + Prolyl-Histidine [extracellular] <-> H+ [cytoplasm] + Prolyl-Histidine [cytoplasm]
   Genes: SLC15A1 or SLC15A2

1295. Transport of ProHistyr, Extracellular (PROHISTYRt)
   H+ [extracellular] + Prolyl-Histidyl-Tyrosine [extracellular] <-> H+ [cytoplasm] + Prolyl-Histidyl-Tyrosine [cytoplasm]
   Genes: SLC15A1 or SLC15A2

1296. Transport of ProLeuArg, Extracellular (PROLEUARGt)
   H+ [extracellular] + Prolyl-Leucyl-Arginine [extracellular] <-> H+ [cytoplasm] + Prolyl-Leucyl-Arginine [cytoplasm]
   Genes: SLC15A1 or SLC15A2

1297. Transport of ProLysPro, Extracellular (PROLYSPROt)
   H+ [extracellular] + Prolyl-Lysyl-Proline [extracellular] <-> H+ [cytoplasm] + Prolyl-Lysyl-Proline [cytoplasm]
   Genes: SLC15A1 or SLC15A2

1298. Transport of ProPhe, Extracellular (PROPHEt)
   H+ [extracellular] + Prolyl-Phenylalanine [extracellular] <-> H+ [cytoplasm] + Prolyl-Phenylalanine [cytoplasm]
   Genes: SLC15A1 or SLC15A2

1299. Transport of ProProArg, Extracellular (PROPROARGt)
   H+ [extracellular] + Prolyl-Prolyl-Arginine [extracellular] <-> H+ [cytoplasm] + Prolyl-Prolyl-Arginine [cytoplasm]
   Genes: SLC15A1 or SLC15A2

1300. Transport of ProProPro, Extracellular (PROPROPROt)
   H+ [extracellular] + Prolyl-Prolyl-Proline [extracellular] <-> H+ [cytoplasm] + Prolyl-Prolyl-Proline [cytoplasm]
   Genes: SLC15A1 or SLC15A2

1301. Transport of ProTrpLys, Extracellular (PROTRPLYSt)
   H+ [extracellular] + Prolyl-Tryptophanyl-Lysine [extracellular] <-> H+ [cytoplasm] + Prolyl-Tryptophanyl-Lysine [cytoplasm]
   Genes: SLC15A1 or SLC15A2

1302. Transport of ProTrpThr, Extracellular (PROTRPTHRt)
   H+ [extracellular] + Prolyl-Tryptophanyl-Threonine [extracellular] <-> H+ [cytoplasm] + Prolyl-Tryptophanyl-Threonine [cytoplasm]
   Genes: SLC15A1 or SLC15A2

1303. Transport of ProValGln, Extracellular (PROVALGLNt)
   H+ [extracellular] + Prolyl-Valyl-Glutamine [extracellular] <-> H+ [cytoplasm] + Prolyl-Valyl-Glutamine [cytoplasm]
   Genes: SLC15A1 or SLC15A2

1304. Transport of SerArgAla, Extracellular (SERARGALAt)
   H+ [extracellular] + Seryl-Arginyl-Alanine [extracellular] <-> H+ [cytoplasm] + Seryl-Arginyl-Alanine [cytoplasm]
   Genes: SLC15A1 or SLC15A2

1305. Transport of SerArgTrp, Extracellular (SERARGTRPt)
   H+ [extracellular] + Seryl-Arginyl-Tryptophan [extracellular] <-> H+ [cytoplasm] + Seryl-Arginyl-Tryptophan [cytoplasm]
   Genes: SLC15A1 or SLC15A2

1306. Transport of SerCysArg, Extracellular (SERCYSARGt)
   H+ [extracellular] + Seryl-Cysteinyl-Arginine [extracellular] <-> H+ [cytoplasm] + Seryl-Cysteinyl-Arginine [cytoplasm]
   Genes: SLC15A1 or SLC15A2

1307. Transport of SerGlyGlu, Extracellular (SERGLYGLUt)
   H+ [extracellular] + Seryl-Glycyl-Glutamate [extracellular] <-> H+ [cytoplasm] + Seryl-Glycyl-Glutamate [cytoplasm]
   Genes: SLC15A1 or SLC15A2

1308. Transport of SerLysHis, Extracellular (SERLYSHISt)
   H+ [extracellular] + Seryl-Lysyl-Histidine [extracellular] <-> H+ [cytoplasm] + Seryl-Lysyl-Histidine [cytoplasm]
   Genes: SLC15A1 or SLC15A2

1309. Transport of SerPheLys, Extracellular (SERPHELYSt)
   H+ [extracellular] + Seryl-Phenylalanyl-Lysine [extracellular] <-> H+ [cytoplasm] + Seryl-Phenylalanyl-Lysine [cytoplasm]
   Genes: SLC15A1 or SLC15A2

1310. Transport of SerTrpHis, Extracellular (SERTRPHISt)
   H+ [extracellular] + Seryl-Tryptophanyl-Histidine [extracellular] <-> H+ [cytoplasm] + Seryl-Tryptophanyl-Histidine [cytoplasm]
   Genes: SLC15A1 or SLC15A2

1311. Transport of ThrArgtyr, Extracellular (THRARGTYRt)
   H+ [extracellular] + Threonyl-Arginyl-Tyrosine [extracellular] <-> H+ [cytoplasm] + Threonyl-Arginyl-Tyrosine [cytoplasm]
   Genes: SLC15A1 or SLC15A2

1312. Transport of ThrAsntyr, Extracellular (THRASNTYRt)
   H+ [extracellular] + Threonyl-Asparaginyl-Tyrosine [extracellular] <-> H+ [cytoplasm] + Threonyl-Asparaginyl-Tyrosine [cytoplasm]
   Genes: SLC15A1 or SLC15A2

1313. Transport of ThrGlnGlu, Extracellular (THRGLNGLUt)
   H+ [extracellular] + Threonyl-Glutaminyl-Glutamate [extracellular] <-> H+ [cytoplasm] + Threonyl-Glutaminyl-Glutamate [cytoplasm]
   Genes: SLC15A1 or SLC15A2

1314. Transport of ThrGlntyr, Extracellular (THRGLNTYRt)
   H+ [extracellular] + Threonyl-Glutaminyl-Tyrosine [extracellular] <-> H+ [cytoplasm] + Threonyl-Glutaminyl-Tyrosine [cytoplasm]
   Genes: SLC15A1 or SLC15A2

1315. Transport of ThrHisHis, Extracellular (THRHISHISt)
   H+ [extracellular] + Threonyl-Histidinyl-Histidine [extracellular] <-> H+ [cytoplasm] + Threonyl-Histidinyl-Histidine [cytoplasm]
   Genes: SLC15A1 or SLC15A2

1316. Transport of ThrIleArg, Extracellular (THRILEARGt)
   H+ [extracellular] + Threonyl-Isoleucyl-Arginine [extracellular] <-> H+ [cytoplasm] + Threonyl-Isoleucyl-Arginine [cytoplasm]
   Genes: SLC15A1 or SLC15A2

1317. Transport of ThrMetArg, Extracellular (THRMETARGt)
   H+ [extracellular] + Threonyl-Methionyl-Arginine [extracellular] <-> H+ [cytoplasm] + Threonyl-Methionyl-Arginine [cytoplasm]
   Genes: SLC15A1 or SLC15A2

1318. Transport of ThrPheArg, Extracellular (THRPHEARGt)
   H+ [extracellular] + Threonyl-Phenylalanyl-Arginine [extracellular] <-> H+ [cytoplasm] + Threonyl-Phenylalanyl-Arginine [cytoplasm]
   Genes: SLC15A1 or SLC15A2

1319. Transport of ThrSerArg, Extracellular (THRSERARGt)
   H+ [extracellular] + Threonyl-Seryl-Arginine [extracellular] <-> H+ [cytoplasm] + Threonyl-Seryl-Arginine [cytoplasm]
   Genes: SLC15A1 or SLC15A2

1320. Transport of ThrThrArg, Extracellular (THRTHRARGt)
   H+ [extracellular] + Threonyl-Threonyl-Arginine [extracellular] <-> H+ [cytoplasm] + Threonyl-Threonyl-Arginine [cytoplasm]
   Genes: SLC15A1 or SLC15A2

1321. Transport of ThrtyrMet, Extracellular (THRTYRMETt)
   H+ [extracellular] + Threonyl-Tyrosyl-Methionine [extracellular] <-> H+ [cytoplasm] + Threonyl-Tyrosyl-Methionine [cytoplasm]
   Genes: SLC15A1 or SLC15A2

1322. Transport of TrpAlaPro, Extracellular (TRPALAPROt)
   H+ [extracellular] + Tryptophanyl-Alanyl-Proline [extracellular] <-> H+ [cytoplasm] + Tryptophanyl-Alanyl-Proline [cytoplasm]
   Genes: SLC15A1 or SLC15A2

1323. Transport of TrpArgAla, Extracellular (TRPARGALAt)
   H+ [extracellular] + Tryptophanyl-Arginyl-Alanine [extracellular] <-> H+ [cytoplasm] + Tryptophanyl-Arginyl-Alanine [cytoplasm]
   Genes: SLC15A1 or SLC15A2

1324. Transport of TrpAspAsp, Extracellular (TRPASPASPt)
   H+ [extracellular] + Tryptophanyl-Aspartyl-Aspartate [extracellular] <-> H+ [cytoplasm] + Tryptophanyl-Aspartyl-Aspartate [cytoplasm]
   Genes: SLC15A1 or SLC15A2

1325. Transport of TrpGlnGln, Extracellular (TRPGLNGLNt)
   H+ [extracellular] + Tryptophanyl-Glutaminyl-Glutamine [extracellular] <-> H+ [cytoplasm] + Tryptophanyl-Glutaminyl-Glutamine [cytoplasm]
   Genes: SLC15A1 or SLC15A2

1326. Transport of TrpGluGly, Extracellular (TRPGLUGLYt)
   H+ [extracellular] + Tryptophanyl-Glutamyl-Glycine [extracellular] <-> H+ [cytoplasm] + Tryptophanyl-Glutamyl-Glycine [cytoplasm]
   Genes: SLC15A1 or SLC15A2

1327. Transport of TrpGluLeu, Extracellular (TRPGLULEUt)
   H+ [extracellular] + Tryptophanyl-Glutamyl-Leucine [extracellular] <-> H+ [cytoplasm] + Tryptophanyl-Glutamyl-Leucine [cytoplasm]
   Genes: SLC15A1 or SLC15A2

1328. Transport of TrpGluPro, Extracellular (TRPGLUPROt)
   H+ [extracellular] + Tryptophanyl-Glutamyl-Proline [extracellular] <-> H+ [cytoplasm] + Tryptophanyl-Glutamyl-Proline [cytoplasm]
   Genes: SLC15A1 or SLC15A2

1329. Transport of TrpGlutyr, Extracellular (TRPGLUTYRt)
   H+ [extracellular] + Tryptophanyl-Glutamyl-Tyrosine [extracellular] <-> H+ [cytoplasm] + Tryptophanyl-Glutamyl-Tyrosine [cytoplasm]
   Genes: SLC15A1 or SLC15A2

1330. Transport of TrpGlyLeu, Extracellular (TRPGLYLEUt)
   H+ [extracellular] + Tryptophanyl-Glycyl-Leucine [extracellular] <-> H+ [cytoplasm] + Tryptophanyl-Glycyl-Leucine [cytoplasm]
   Genes: SLC15A1 or SLC15A2

1331. Transport of TrpGlyPhe, Extracellular (TRPGLYPHEt)
   H+ [extracellular] + Tryptophanyl-Glycyl-Phenylalanine [extracellular] <-> H+ [cytoplasm] + Tryptophanyl-Glycyl-Phenylalanine [cytoplasm]
   Genes: SLC15A1 or SLC15A2

1332. Transport of TrpGlyVal, Extracellular (TRPGLYVALt)
   H+ [extracellular] + Tryptophanyl-Glycyl-Valine [extracellular] <-> H+ [cytoplasm] + Tryptophanyl-Glycyl-Valine [cytoplasm]
   Genes: SLC15A1 or SLC15A2

1333. Transport of TrpHisMet, Extracellular (TRPHISMETt)
   H+ [extracellular] + Tryptophanyl-Histidyl-Methionine [extracellular] <-> H+ [cytoplasm] + Tryptophanyl-Histidyl-Methionine [cytoplasm]
   Genes: SLC15A1 or SLC15A2

1334. Transport of TrpIleLys, Extracellular (TRPILELYSt)
   H+ [extracellular] + Tryptophanyl-Isoleucyl-Lysine [extracellular] <-> H+ [cytoplasm] + Tryptophanyl-Isoleucyl-Lysine [cytoplasm]
   Genes: SLC15A1 or SLC15A2

1335. Transport of TrpIleTrp, Extracellular (TRPILETRPt)
   H+ [extracellular] + Tryptophanyl-Isoleucyl-Tryptophan [extracellular] <-> H+ [cytoplasm] + Tryptophanyl-Isoleucyl-Tryptophan [cytoplasm]
   Genes: SLC15A1 or SLC15A2

1336. Transport of TrpLeuVal, Extracellular (TRPLEUVALt)
   H+ [extracellular] + Tryptophanyl-Leucyl-Valine [extracellular] <-> H+ [cytoplasm] + Tryptophanyl-Leucyl-Valine [cytoplasm]
   Genes: SLC15A1 or SLC15A2

1337. Transport of TrpLys, Extracellular (TRPLYSt)
   H+ [extracellular] + Tryptophanyl-Lysine [extracellular] <-> H+ [cytoplasm] + Tryptophanyl-Lysine [cytoplasm]
   Genes: SLC15A1 or SLC15A2

1338. Transport of TrpMetArg, Extracellular (TRPMETARGt)
   H+ [extracellular] + Tryptophanyl-Methionyl-Arginine [extracellular] <-> H+ [cytoplasm] + Tryptophanyl-Methionyl-Arginine [cytoplasm]
   Genes: SLC15A1 or SLC15A2

1339. Transport of TrpMetVal, Extracellular (TRPMETVALt)
   H+ [extracellular] + Tryptophanyl-Methionyl-Valine [extracellular] <-> H+ [cytoplasm] + Tryptophanyl-Methionyl-Valine [cytoplasm]
   Genes: SLC15A1 or SLC15A2

1340. Transport of TrpPhe, Extracellular (TRPPHEt)
   H+ [extracellular] + Tryptophanyl-Phenylalanine [extracellular] <-> H+ [cytoplasm] + Tryptophanyl-Phenylalanine [cytoplasm]
   Genes: SLC15A1 or SLC15A2

1341. Transport of TrpProGly, Extracellular (TRPPROGLYt)
   H+ [extracellular] + Tryptophanyl-Prolyl-Glycine [extracellular] <-> H+ [cytoplasm] + Tryptophanyl-Prolyl-Glycine [cytoplasm]
   Genes: SLC15A1 or SLC15A2

1342. Transport of TrpProLeu, Extracellular (TRPPROLEUt)
   H+ [extracellular] + Tryptophanyl-Prolyl-Leucine [extracellular] <-> H+ [cytoplasm] + Tryptophanyl-Prolyl-Leucine [cytoplasm]
   Genes: SLC15A1 or SLC15A2

1343. Transport of TrpProVal, Extracellular (TRPPROVALt)
   H+ [extracellular] + Tryptophanyl-Prolyl-Valine [extracellular] <-> H+ [cytoplasm] + Tryptophanyl-Prolyl-Valine [cytoplasm]
   Genes: SLC15A1 or SLC15A2

1344. Transport of TrpSertyr, Extracellular (TRPSERTYRt)
   H+ [extracellular] + Tryptophanyl-Seryl-Tyrosine [extracellular] <-> H+ [cytoplasm] + Tryptophanyl-Seryl-Tyrosine [cytoplasm]
   Genes: SLC15A1 or SLC15A2

1345. Transport of TrpThrGlu, Extracellular (TRPTHRGLUt)
   H+ [extracellular] + Tryptophanyl-Threonyl-Glutamate [extracellular] <-> H+ [cytoplasm] + Tryptophanyl-Threonyl-Glutamate [cytoplasm]
   Genes: SLC15A1 or SLC15A2

1346. Transport of TrpThrIle, Extracellular (TRPTHRILEt)
   H+ [extracellular] + Tryptophanyl-Threonyl-Isoleucine [extracellular] <-> H+ [cytoplasm] + Tryptophanyl-Threonyl-Isoleucine [cytoplasm]
   Genes: SLC15A1 or SLC15A2

1347. Transport of TrpThrtyr, Extracellular (TRPTHRTYRt)
   H+ [extracellular] + Tryptophanyl-Threonyl-Tyrosine [extracellular] <-> H+ [cytoplasm] + Tryptophanyl-Threonyl-Tyrosine [cytoplasm]
   Genes: SLC15A1 or SLC15A2

1348. Transport of TrptyrGln, Extracellular (TRPTYRGLNt)
   H+ [extracellular] + Tryptophanyl-Tyrosyl-Glutamine [extracellular] <-> H+ [cytoplasm] + Tryptophanyl-Tyrosyl-Glutamine [cytoplasm]
   Genes: SLC15A1 or SLC15A2

1349. Transport of Trptyrtyr, Extracellular (TRPTYRTYRt)
   H+ [extracellular] + Tryptophanyl-Tyrosyl-Tyrosine [extracellular] <-> H+ [cytoplasm] + Tryptophanyl-Tyrosyl-Tyrosine [cytoplasm]
   Genes: SLC15A1 or SLC15A2

1350. Transport of TrpValAsp, Extracellular (TRPVALASPt)
   H+ [extracellular] + Tryptophanyl-Valyl-Aspartate [extracellular] <-> H+ [cytoplasm] + Tryptophanyl-Valyl-Aspartate [cytoplasm]
   Genes: SLC15A1 or SLC15A2

1351. Transport of TyrAla, Extracellular (TYRALAt)
   H+ [extracellular] + Tyrosyl-Alanine [extracellular] <-> H+ [cytoplasm] + Tyrosyl-Alanine [cytoplasm]
   Genes: SLC15A1 or SLC15A2

1352. Transport of TyrAlaPhe, Extracellular (TYRALAPHEt)
   H+ [extracellular] + Tyrosyl-Alaninyl-Phenylalanine [extracellular] <-> H+ [cytoplasm] + Tyrosyl-Alaninyl-Phenylalanine [cytoplasm]
   Genes: SLC15A1 or SLC15A2

1353. Transport of TyrArgGlu, Extracellular (TYRARGGLUt)
   H+ [extracellular] + Tyrosyl-Arginyl-Glutamate [extracellular] <-> H+ [cytoplasm] + Tyrosyl-Arginyl-Glutamate [cytoplasm]
   Genes: SLC15A1 or SLC15A2

1354. Transport of TyrArgSer, Extracellular (TYRARGSERt)
   H+ [extracellular] + Tyrosyl-Arginyl-Serine [extracellular] <-> H+ [cytoplasm] + Tyrosyl-Arginyl-Serine [cytoplasm]
   Genes: SLC15A1 or SLC15A2

1355. Transport of TyrAspArg, Extracellular (TYRASPARGt)
   H+ [extracellular] + Tyrosyl-Aspartyl-Arginine [extracellular] <-> H+ [cytoplasm] + Tyrosyl-Aspartyl-Arginine [cytoplasm]
   Genes: SLC15A1 or SLC15A2

1356. Transport of TyrCysGly, Extracellular (TYRCYSGLYt)
   H+ [extracellular] + Tyrosyl-Cysteinyl-Glycine [extracellular] <-> H+ [cytoplasm] + Tyrosyl-Cysteinyl-Glycine [cytoplasm]
   Genes: SLC15A1 or SLC15A2

1357. Transport of TyrCysThr, Extracellular (TYRCYSTHRt)
   H+ [extracellular] + Tyrosyl-Cysteinyl-Threonine [extracellular] <-> H+ [cytoplasm] + Tyrosyl-Cysteinyl-Threonine [cytoplasm]
   Genes: SLC15A1 or SLC15A2

1358. Transport of TyrGlu, Extracellular (TYRGLUt)
   H+ [extracellular] + Tyrosyl-Glutamate [extracellular] <-> H+ [cytoplasm] + Tyrosyl-Glutamate [cytoplasm]
   Genes: SLC15A1 or SLC15A2

1359. Transport of TyrLeuArg, Extracellular (TYRLEUARGt)
   H+ [extracellular] + Tyrosyl-Leucyl-Arginine [extracellular] <-> H+ [cytoplasm] + Tyrosyl-Leucyl-Arginine [cytoplasm]
   Genes: SLC15A1 or SLC15A2

1360. Transport of TyrPhetyr, Extracellular (TYRPHETYRt)
   H+ [extracellular] + Tyrosyl-Phenylalanyl-Tyrosine [extracellular] <-> H+ [cytoplasm] + Tyrosyl-Phenylalanyl-Tyrosine [cytoplasm]
   Genes: SLC15A1 or SLC15A2

1361. Transport of TyrThr, Extracellular (TYRTHRt)
   H+ [extracellular] + Tyrosyl-Threonine [extracellular] <-> H+ [cytoplasm] + Tyrosyl-Threonine [cytoplasm]
   Genes: SLC15A1 or SLC15A2

1362. Transport of TyrTrpPhe, Extracellular (TYRTRPPHEt)
   H+ [extracellular] + Tyrosyl-Tryptophanyl-Phenylalanine [extracellular] <-> H+ [cytoplasm] + Tyrosyl-Tryptophanyl-Phenylalanine [cytoplasm]
   Genes: SLC15A1 or SLC15A2

1363. Transport of Tyrtyr, Extracellular (TYRTYRt)
   H+ [extracellular] + Tyrosyl-Tyrosine [extracellular] <-> H+ [cytoplasm] + Tyrosyl-Tyrosine [cytoplasm]
   Genes: SLC15A1 or SLC15A2

1364. Transport of TyrValMet, Extracellular (TYRVALMETt)
   H+ [extracellular] + Tyrosyl-Valyl-Methionine [extracellular] <-> H+ [cytoplasm] + Tyrosyl-Valyl-Methionine [cytoplasm]
   Genes: SLC15A1 or SLC15A2

1365. Transport of ValArgGly, Extracellular (VALARGGLYt)
   H+ [extracellular] + Valyl-Arginyl-Glycine [extracellular] <-> H+ [cytoplasm] + Valyl-Arginyl-Glycine [cytoplasm]
   Genes: SLC15A1 or SLC15A2

1366. Transport of ValHisAsn, Extracellular (VALHISASNt)
   H+ [extracellular] + Valyl-Histidyl-Asparagine [extracellular] <-> H+ [cytoplasm] + Valyl-Histidyl-Asparagine [cytoplasm]
   Genes: SLC15A1 or SLC15A2

1367. Transport of ValLeuPhe, Extracellular (VALLEUPHEt)
   H+ [extracellular] + Valyl-Leucyl-Phenylalanine [extracellular] <-> H+ [cytoplasm] + Valyl-Leucyl-Phenylalanine [cytoplasm]
   Genes: SLC15A1 or SLC15A2

1368. Transport of ValLystyr, Extracellular (VALLYSTYRt)
   H+ [extracellular] + Valyl-Lysyl-Tyrosine [extracellular] <-> H+ [cytoplasm] + Valyl-Lysyl-Tyrosine [cytoplasm]
   Genes: SLC15A1 or SLC15A2

1369. Transport of ValPheArg, Extracellular (VALPHEARGt)
   H+ [extracellular] + Valyl-Phenylalanyl-Arginine [extracellular] <-> H+ [cytoplasm] + Valyl-Phenylalanyl-Arginine [cytoplasm]
   Genes: SLC15A1 or SLC15A2

1370. Transport of ValProTrp, Extracellular (VALPROTRPt)
   H+ [extracellular] + Valyl-Prolyl-Tryptophan [extracellular] <-> H+ [cytoplasm] + Valyl-Prolyl-Tryptophan [cytoplasm]
   Genes: SLC15A1 or SLC15A2

1371. Transport of ValSerArg, Extracellular (VALSERARGt)
   H+ [extracellular] + Valyl-Seryl-Arginine [extracellular] <-> H+ [cytoplasm] + Valyl-Seryl-Arginine [cytoplasm]
   Genes: SLC15A1 or SLC15A2

1372. Transport of ValTrpPhe, Extracellular (VALTRPPHEt)
   H+ [extracellular] + Valyl-Tryptophanyl-Phenylalanine [extracellular] <-> H+ [cytoplasm] + Valyl-Tryptophanyl-Phenylalanine [cytoplasm]
   Genes: SLC15A1 or SLC15A2

1373. Transport of ValTrpVal, Extracellular (VALTRPVALt)
   H+ [extracellular] + Valyl-Tryptophanyl-Valine [extracellular] <-> H+ [cytoplasm] + Valyl-Tryptophanyl-Valine [cytoplasm]
   Genes: SLC15A1 or SLC15A2

1374. Transport of ValVal, Extracellular (VALVALt)
   H+ [extracellular] + Valyl-Valine [extracellular] <-> H+ [cytoplasm] + Valyl-Valine [cytoplasm]
   Genes: SLC15A1 or SLC15A2

1375. Transport of TrpGlyAsp, Extracellular (TRPGLYASPt)
   H+ [extracellular] + Tryptophanyl-Glycyl-Aspartate [extracellular] <-> H+ [cytoplasm] + Tryptophanyl-Glycyl-Aspartate [cytoplasm]
   Genes: SLC15A1 or SLC15A2

1376. Transport of 2-Palmitoylglycerophosphocholine (PCHOL2PALM_HSte)
   2-Palmitoylglycerophosphocholine [extracellular] <-> 2-Palmitoylglycerophosphocholine [cytoplasm]
   Note: Added during debugging the metabolomic data sets, to enable their uptake by kidney and flux consistency in blood circulation.

1377. Transport of 1-Gamma-Linolenoyl-Cholesterol, Cholesterol-Ester (18:3, Delta 6, 9, 12) (XOLEST183te)
   1-Gamma-Linolenoyl-Cholesterol, Cholesterol-Ester (18:3, Delta 6, 9, 12) [extracellular] <-> 1-Gamma-Linolenoyl-Cholesterol, Cholesterol-Ester (18:3, Delta 6, 9, 12) [cytoplasm]
   Note: Added during debugging the metabolomic data sets, to enable their uptake by kidney and flux consistency in blood circulation.

1378. Transport of 1-Gamma-Linolenoyl-Cholesterol, Cholesterol-Ester (18:2, Delta 9, 12) (XOLEST182_HSte)
   1-Linoleoyl-Cholesterol, Cholesterol-Ester (18:2, Delta 9, 12) [extracellular] <-> 1-Linoleoyl-Cholesterol, Cholesterol-Ester (18:2, Delta 9, 12) [cytoplasm]
   Note: Added during debugging the metabolomic data sets, to enable their uptake by kidney and flux consistency in blood circulation.

1379. Transport of 1-Vaccenoyl-Cholesterol, Cholesterol-Ester (18:1, Delta 11) (XOLEST181_HSte)
   1-Vaccenoyl-Cholesterol, Cholesterol-Ester (18:1, Delta 11) [extracellular] <-> 1-Vaccenoyl-Cholesterol, Cholesterol-Ester (18:1, Delta 11) [cytoplasm]
   Note: Added during debugging the metabolomic data sets, to enable their uptake by kidney and flux consistency in blood circulation.

1380. Transport of 1-Timnodnoyl-Cholesterol, Cholesterol-Ester (20:5, Delta 5, 8, 11, 14, 17) (XOLEST205_HSte)
   1-Timnodnoyl-Cholesterol, Cholesterol-Ester (20:5, Delta 5,8,11,14,17) [extracellular] <-> 1-Timnodnoyl-Cholesterol, Cholesterol-Ester (20:5, Delta 5,8,11,14,17) [cytoplasm]
   Note: Added during debugging the metabolomic data sets, to enable their uptake by kidney and flux consistency in blood circulation.

1381. Transport of Cholesteryl Arachidonate, Cholesterol-Ester (20:4, Delta 5, 8, 11, 14) (XOLEST204_HSte)
   Cholesteryl Arachidonate, Cholesterol-Ester (20:4, Delta 5,8,11,14) [extracellular] <-> Cholesteryl Arachidonate, Cholesterol-Ester (20:4, Delta 5,8,11,14) [cytoplasm]
   Note: Added during debugging the metabolomic data sets, to enable their uptake by kidney and flux consistency in blood circulation.

1382. Transport of Cholesteryl Docosahexanoate, Cholesterol-Ester (22:6, Delta 4, 7, 10, 13, 16, 19) (XOLEST226_HSte)
   Cholesteryl Docosahexanoate, Cholesterol-Ester (22:6, Delta 4,7,10,13,16,19) [extracellular] <-> Cholesteryl Docosahexanoate, Cholesterol-Ester (22:6, Delta 4,7,10,13,16,19) [cytoplasm]
   Note: Added during debugging the metabolomic data sets, to enable their uptake by kidney and flux consistency in blood circulation.

1383. Transport of 1-Docosatetraenoyglycerophosphoethanolamine (22:4, Delta 7, 10, 13, 16) (PE224_HSte)
   1-Docosatetraenoyglycerophosphoethanolamine (22:4, Delta 7, 10, 13, 16) [extracellular] <-> 1-Docosatetraenoyglycerophosphoethanolamine (22:4, Delta 7, 10, 13, 16) [cytoplasm]
   Note: Added during debugging the metabolomic data sets, to enable their uptake by kidney and flux consistency in blood circulation.

1384. Transport of Lysopc A C26:1 (Delta 5) (PCHOLN261_HSte)
   Lysopc A C26:1 (Delta 5) [extracellular] <-> Lysopc A C26:1 (Delta 5) [cytoplasm]
   Note: Added during debugging the metabolomic data sets, to enable their uptake by kidney and flux consistency in blood circulation.

1385. Transport of Lysopc A C28:1 (Delta 5) (PCHOLN281_HSte)
   Lysopc A C28:1 (Delta 5) [extracellular] <-> Lysopc A C28:1 (Delta 5) [cytoplasm]
   Note: Added during debugging the metabolomic data sets, to enable their uptake by kidney and flux consistency in blood circulation.

1386. Transport of Lysopc A C28:0 (PCHOLN28_HSte)
   Lysopc A C28:0 [extracellular] <-> Lysopc A C28:0 [cytoplasm]
   Note: Added during debugging the metabolomic data sets, to enable their uptake by kidney and flux consistency in blood circulation.

1387. Transport of 3-Hydroxy Butyryl Carnitine (3BCRNtr)
   3-Hydroxy Butyryl Carnitine [extracellular] <-> 3-Hydroxy Butyryl Carnitine [cytoplasm]
   Note: Added during debugging the metabolomic data sets, to enable their uptake by kidney only, and not other organs.

1388. Transport of 3-Hydroxydecanoylcarnitine (3DECCRNtr)
   3-Hydroxydecanoylcarnitine [extracellular] <-> 3-Hydroxydecanoylcarnitine [cytoplasm]
   Note: Added during debugging the metabolomic data sets, to enable their uptake by kidney only, and not other organs.

1389. Transport of 3-Hydroxyhexadecenoylcarnitine (3HDECECRNtr)
   3-Hydroxyhexadecenoylcarnitine [extracellular] <-> 3-Hydroxyhexadecenoylcarnitine [cytoplasm]
   Note: Added during debugging the metabolomic data sets, to enable their uptake by kidney only, and not other organs.

1390. Transport of 3-Hydroxyhexadecanoylcarnitine (3HEXDCRNtr)
   3-Hydroxyhexadecanoylcarnitine [extracellular] <-> 3-Hydroxyhexadecanoylcarnitine [cytoplasm]
   Note: Added during debugging the metabolomic data sets, to enable their uptake by kidney only, and not other organs.

1391. Transport of 3-Hydroxyoctadecadienoylcarnitine (3OCTDEC2CRNtr)
   3-Hydroxyoctadecadienoylcarnitine [extracellular] <-> 3-Hydroxyoctadecadienoylcarnitine [cytoplasm]
   Note: Added during debugging the metabolomic data sets, to enable their uptake by kidney only, and not other organs.

1392. Transport of 3-Hydroxyoctadecanoyl Carnitine (3OCTDECCRNtr)
   3-Hydroxyoctadecanoyl Carnitine [extracellular] <-> 3-Hydroxyoctadecanoyl Carnitine [cytoplasm]
   Note: Added during debugging the metabolomic data sets, to enable their uptake by kidney only, and not other organs.

1393. Transport of 3-Hydroxy-Octadecenoyl Carnitine (3OCTDECE1CRNtr)
   3-Hydroxy-Octadecenoyl Carnitine [extracellular] <-> 3-Hydroxy-Octadecenoyl Carnitine [cytoplasm]
   Note: Added during debugging the metabolomic data sets, to enable their uptake by kidney only, and not other organs.